YL58 (AGStecher/OMM12-Resource): 2-methyladeninyl adenosylcobamide biosynthesis from adenosylcobinamide-GDP
Organism: Blautia producta
6 reactions and 2 genes.

reaction | equation | compartment | EC | gene rule | PMID
rxn02897_c0: Nicotinate-nucleotide:dimethylbenzimidazole phospho-D-ribosyltransferase | Nicotinate ribonucleotide + Dimethylbenzimidazole <=> H+ + Niacin + alpha-Ribazole 5'-phosphate | cytosol | 2.4.2.21 | QQQ92837_1 | -
rxn03150_c0: alpha-ribazole 5-phosphate phosphatase | H2O + alpha-Ribazole 5'-phosphate => Phosphate + alpha-Ribazole | cytosol | 3.1.3.73 | - | -
rxn03538_c0: Adenosylcobalamin 5'-phosphate synthase | alpha-Ribazole + Adenosylcobinamide-GDP <=> H+ + GMP + Calomide | cytosol | 2.7.8.26 | QQQ92839_1 | -
rxn10582_c0: Nicotinate-nucleotide 5-hydroxybenzimidazole phosphoribosyltransferase | Nicotinate ribonucleotide + 5-hydroxybenzimidazole => H+ + Niacin + N1-(5-Phospho-alpha-D-ribosyl)-5-hydroxybenzimidazole | cytosol | 2.4.2.21 | QQQ92837_1 | -
rxn46006_c0: adenosylcobinamide-GDP ribazoletransferase | Adenosylcobinamide-GDP + N1-(5-Phospho-alpha-D-ribosyl)-5-hydroxybenzimidazole => H+ + GMP + Coalpha-[alpha-(5-hydroxybenzimidazolyl)]-Cobeta-adenosylcobamide 5'-phosphate | cytosol | 2.7.8.26 | QQQ92839_1 | -
rxn48494_c0: adenosylcobalamin/?-ribazole phosphatase | H2O + Coalpha-[alpha-(5-hydroxybenzimidazolyl)]-Cobeta-adenosylcobamide 5'-phosphate => Phosphate + Coalpha-[alpha-(5-hydroxybenzimidazolyl)]-Cobeta-adenosylcobamide | cytosol | 3.1.3.73 | - | -